AGORA2 Enterococcus faecium UAA720: Purine catabolism
Organism: Enterococcus faecium UAA720
7 reactions and 6 genes.

1. 5aizc decarboxylase (5AIZCDC), EC 4.1.1.21
   5-amino-1-(5-phospho-D-ribosyl)imidazole-4-carboxylate + proton → 5-amino-1-(5-phospho-D-ribosyl)imidazole + Carbon dioxide  (cytosol)
   Genes: (SK9_RS08305 and SK9_RS08300) or SK9_RS08305 or SK9_RS08300

2. Purine-Nucleoside Phosphorylase (Deoxyadenosine) (PUNP2), EC 2.4.2.1
   2-deoxyadenosine + hydrogenphosphate ⇌ 2-Deoxy-D-ribose 1-phosphate + Adenine  (cytosol)
   Genes: SK9_RS04525 or SK9_RS04520

3. Purine-Nucleoside Phosphorylase (Deoxyguanosine) (PUNP4), EC 2.4.2.1, 2.4.2.4
   Deoxyguanosine + hydrogenphosphate ⇌ 2-Deoxy-D-ribose 1-phosphate + Guanine  (cytosol)
   Genes: SK9_RS04520 or SK9_RS04525

4. Purine-Nucleoside Phosphorylase (Deoxyinosine) (PUNP6), EC 2.4.2.1, 2.4.2.4
   Deoxyinosine + hydrogenphosphate ⇌ 2-Deoxy-D-ribose 1-phosphate + Hypoxanthine  (cytosol)
   Genes: SK9_RS04525 or SK9_RS04520

5. Purine-Nucleoside Phosphorylase (Inosine) (PUNP5), EC 2.4.2.1, 2.4.2.15
   Inosine + hydrogenphosphate ⇌ Hypoxanthine + alpha-D-Ribose 1-phosphate  (cytosol)
   Genes: SK9_RS04525 or SK9_RS04520

6. Purine-Nucleoside Phosphorylase (Guanosine) (PUNP3), EC 2.4.2.1, 2.4.2.15
   Guanosine + hydrogenphosphate ⇌ Guanine + alpha-D-Ribose 1-phosphate  (cytosol)
   Genes: SK9_RS04520 or SK9_RS04525

7. xanthine phosphoribosyltransferase (XPPT), EC 2.4.2.22, 2.4.2.8
   5-Phospho-alpha-D-ribose 1-diphosphate + Xanthine → Diphosphate + Xanthosine 5-phosphate  (cytosol)
   Genes: SK9_RS03505 or SK9_RS08290

Genes: SK9_RS08305, SK9_RS08300, SK9_RS04525, SK9_RS04520, SK9_RS03505, SK9_RS08290